One subsystem of GCA_900475675.1 (dienerlab/2026_strain_course), a genome-scale metabolic model of an organism or community that the file does not name: 27 reactions and 5 genes.

- CoA + 3-Oxoadipyl-CoA => Acetyl-CoA + Succinyl-CoA in the cytosol. Succinyl-CoA:acetyl-CoA C-acyltransferase (EC 2.3.1.16, 2.3.1.9), no gene assigned.
- 2 Acetyl-CoA <=> CoA + Acetoacetyl-CoA in the cytosol. Acetyl-CoA:acetyl-CoA C-acetyltransferase (EC 2.3.1.16, 2.3.1.9), no gene assigned.
- H2O + Acetyl-CoA + Acetoacetyl-CoA => H+ + CoA + HMG-CoA in the cytosol. acetyl-CoA:acetoacetyl-CoA C-acetyltransferase (thioester-hydrolysing, carboxymethyl-forming) (EC 2.3.3.10), encoded by LS483403_1_962.
- 2 H+ + 2 NADPH + HMG-CoA => 2 NADP + CoA + Mevalonic acid in the cytosol. (R)-Mevalonate:NADP+ oxidoreductase (CoA acylating) (EC 1.1.1.34), encoded by LS483403_1_963.
- ATP + Mevalonic acid => H+ + ADP + 5-phosphomevalonate in the cytosol. ATP:(R)-mevalonate 5-phosphotransferase (EC 2.7.1.36), encoded by LS483403_1_969.
- H+ + ATP + 5-phosphomevalonate <=> ADP + 5-diphosphomevalonate in the cytosol. ATP:(R)-5-phosphomevalonate phosphotransferase (EC 2.7.4.2), no gene assigned.
- ATP + 5-diphosphomevalonate => Phosphate + CO2 + ADP + Isopentenyldiphosphate in the cytosol. ATP:(R)-5-diphosphomevalonate carboxy-lyase (adding ATP; isopentenyl-diphosphate-forming) (EC 4.1.1.33), encoded by LS483403_1_968.
- Isopentenyldiphosphate <=> DMAPP in the cytosol. Isopentenyl-diphosphate delta3-delta2-isomerase (EC 5.3.3.2), encoded by LS483403_1_966.
- Acetyl-CoA + Propionyl-CoA <=> CoA + 2-Methylacetoacetyl-CoA in the cytosol. acetyl-CoA:propanoyl-CoA 2-C-acetyltransferase (EC 2.3.1.16, 2.3.1.9), no gene assigned.
- Acetyl-CoA + Butyryl-CoA <=> CoA + 3-Oxohexanoyl-CoA in the cytosol. butanoyl-CoA:acetyl-CoA C-butanoyltransferase (EC 2.3.1.16, 2.3.1.9), no gene assigned.
- Acetyl-CoA + Octanoyl-CoA <=> CoA + 3-Oxodecanoyl-CoA in the cytosol. Octanoyl-CoA:acetyl-CoA C-acyltransferase (EC 2.3.1.16, 2.3.1.9), no gene assigned.
- Acetyl-CoA + Myristoyl-CoA <=> CoA + 3-Oxopalmitoyl-CoA in the cytosol. myristoyl-CoA:acetylCoA C-myristoyltransferase (EC 2.3.1.16, 2.3.1.9), no gene assigned.
- Acetyl-CoA + Decanoyl-CoA <=> CoA + 3-Oxododecanoyl-CoA in the cytosol. Decanoyl-CoA:acetyl-CoA C-acyltransferase (EC 2.3.1.16, 2.3.1.9), no gene assigned.
- Acetyl-CoA + Hexanoyl-CoA <=> CoA + 3-Oxooctanoyl-CoA in the cytosol. Hexanoyl-CoA:acetyl-CoA C-acyltransferase (EC 2.3.1.16, 2.3.1.9), no gene assigned.
- CoA + Benzoyl acetyl-CoA <=> H+ + Acetyl-CoA + Benzoyl-CoA in the cytosol. rxn03796 (EC 2.3.1.16, 2.3.1.9), no gene assigned.
- Acetyl-CoA + Acyl-CoA <=> CoA + 3-Oxoacyl-CoA in the cytosol. Acyl-CoA:acetyl-CoA C-acyltransferase (EC 2.3.1.16, 2.3.1.9), no gene assigned.
- Acetyl-CoA + Lauroyl-CoA <=> CoA + 3-Oxotetradecanoyl-CoA in the cytosol. Lauroyl-CoA:acetyl-CoA C-acyltransferase (EC 2.3.1.16, 2.3.1.9), no gene assigned.
- Acetyl-CoA + OPC6-CoA <=> CoA + 3-Oxo-OPC8-CoA in the cytosol. rxn07681 (EC 2.3.1.16, 2.3.1.9), no gene assigned.
- Acetyl-CoA + OPC4-CoA <=> CoA + 3-Oxo-OPC6-CoA in the cytosol. rxn07685 (EC 2.3.1.16, 2.3.1.9), no gene assigned.
- Acetyl-CoA + (+)-7-Isojasmonic acid CoA <=> CoA + 3-Oxo-OPC4-CoA in the cytosol. rxn07689 (EC 2.3.1.16, 2.3.1.9), no gene assigned.
- Acetyl-CoA + (4Z,7Z,10Z,13Z,16Z,19Z)-Docosahexaenoyl-CoA <=> CoA + (6Z,9Z,12Z,15Z,18Z,21Z)-3-Oxotetracosahexa-6,9,12,15,18,21-enoyl-CoA in the cytosol. rxn07727 (EC 2.3.1.16, 2.3.1.9), no gene assigned.
- Acetyl-CoA + (4Z,7Z,10Z,13Z,16Z)-Docosapentaenoyl-CoA <=> CoA + (6Z,9Z,12Z,15Z,18Z)-3-Oxotetracosapenta-6,9,12,15,18-enoyl-CoA in the cytosol. rxn07743 (EC 2.3.1.16, 2.3.1.9), no gene assigned.
- CoA + 7-Methyl-3-oxo-6-octenoyl-CoA <=> Acetyl-CoA + 5-Methylhex-4-enoyl-CoA in the cytosol. 7-methyl-3-oxo-6-octenoyl-CoA:acetyl-CoA C-acyltransferase (EC 2.3.1.16, 2.3.1.9), no gene assigned.
- CoA + 5-Methyl-3-oxo-4-hexenoyl-CoA <=> H+ + Acetyl-CoA + Dimethylacryloyl-CoA in the cytosol. 3-methylcrotonyl-CoA:acetyl-CoA C-acyltransferase (EC 2.3.1.16, 2.3.1.9), no gene assigned.
- CoA + 3alpha,7alpha-Dihydroxy-5beta-24-oxocholestanoyl-CoA => Propionyl-CoA + Chenodeoxyglycocholoyl-CoA in the cytosol. acetyl-CoA C-acyltransferase, putative / 3-ketoacyl-CoA thiolase, putative (EC 2.3.1.16, 2.3.1.9), no gene assigned.
- CoA + 3-Oxostearoyl-CoA => H+ + Acetyl-CoA + Palmitoyl-CoA in the cytosol. 3-ketoacyl-CoA thiolase (EC 2.3.1.16, 2.3.1.9), no gene assigned.
- Isopentenyl phosphate <=> DMAP in the cytosol. Isopentenyl phosphate isomerase (EC 5.3.3.2), encoded by LS483403_1_966.

Genes: LS483403_1_968, LS483403_1_966, LS483403_1_962, LS483403_1_963, LS483403_1_969

Subsystem: mevalonate pathway I